One subsystem of EMBL GEMs Clostridium polynesiense MS1, a genome-scale metabolic model of Clostridium polynesiense MS1: 4 reactions and 3 genes.
The model file names no subsystems; reactions are grouped by the subsystem or pathway that their identifiers have in BiGG, VMH, KEGG or MetaCyc, so a group may be only a fragment of its pathway.

reaction | equation | compartment | EC | gene rule | PMID
Phenylacetate-CoA ligase (hydroxyphenylacetate) | ATP + CoA + 4-Hydroxyphenylacetate => AMP + Diphosphate + 4 Hydroxyphenylacetyl CoA C29H42N7O18P3S | cytosol | 6.2.1.- | - | -
Phenylacetate-CoA ligase (indoleacetate) | ATP + CoA + Indole 3 acetate => AMP + Diphosphate + S-2-(indol-3-yl)acetyl-CoA | cytosol | - | - | -
Pyridoxal-5-phosphate synthase | Glyceraldehyde 3-phosphate + L-Glutamine + Alpha-D-Ribose 5-phosphate => L-Glutamate + H+ + 3 H2O + Phosphate + Pyridoxal 5'-phosphate | cytosol | - | WP_040210590.1 and WP_082023823.1 | -
Ornithine transacetylase | N2-Acetyl-L-ornithine + L-Glutamate <=> N-Acetyl-L-glutamate + Ornithine | cytosol | 2.3.1.35 | WP_040212221.1 | -

Genes: WP_040212221.1, WP_040210590.1, WP_082023823.1

Subsystem: Amino Acid Metabolism